# Cardiolipin Biosynthesis CL(a-15:0/i-15:0/i-19:0/25:0) (PW412138)

Organism: Homo sapiens
Category: Metabolic

## Summary
Cardiolipin (CL) is an important component of the inner mitochondrial membrane where it constitutes about 20% of the total lipid composition. It is essential for the optimal function of numerous enzymes that are involved in mitochondrial energy metabolism (Wikipedia). Cardiolipin biosynthesis occurs mainly in the mitochondria, but there also exists an alternative synthesis route for CDP-diacylglycerol that takes place in the endoplasmic reticulum. This second route may supplement this pathway. All membrane-localized enzymes are coloured dark green in the image. First, dihydroxyacetone phosphate (or glycerone phosphate) from glycolysis is used by the cytosolic enzyme glycerol-3-phosphate dehydrogenase [NAD(+)] to synthesize sn-glycerol 3-phosphate. Second, the mitochondrial outer membrane enzyme glycerol-3-phosphate acyltransferase esterifies an acyl-group to the sn-1 position of sn-glycerol 3-phosphate to form 1-acyl-sn-glycerol 3-phosphate (lysophosphatidic acid or LPA). Third, the enzyme 1-acyl-sn-glycerol-3-phosphate acyltransferase converts LPA into phosphatidic acid (PA or 1,2-diacyl-sn-glycerol 3-phosphate) by esterifying an acyl-group to the sn-2 position of the glycerol backbone. PA is then transferred to the inner mitochondrial membrane to continue cardiolipin synthesis. Fourth, magnesium-dependent phosphatidate cytidylyltransferase catalyzes the conversion of PA into CDP-diacylglycerol. Fifth, CDP-diacylglycerol--glycerol-3-phosphate 3-phosphatidyltransferase synthesizes phosphatidylglycerophosphate (PGP). Sixth, phosphatidylglycerophosphatase and protein-tyrosine phosphatase dephosphorylates PGP to form phosphatidylglycerol (PG). Last, cardiolipin synthase catalyzes the synthesis of cardiolipin by transferring a phosphatidyl group from a second CDP-diacylglycerol to PG. It requires a divalent metal cation cofactor.

## Reactions among these elements
1. Dihydroxyacetone phosphate + NADH => Glycerol 3-phosphate + NAD; catalyst: Glycerol-3-phosphate dehydrogenase [NAD(+)], cytoplasmic (GPD1)

## Proteins
Glycerol-3-phosphate dehydrogenase [NAD(+)], cytoplasmic (GPD1, P21695); 1-Acyl-sn-glycerol-3-phosphate acyltransferase epsilon (AGPAT5, Q9NUQ2); Phosphatidate cytidylyltransferase 2 (CDS2, O95674); CDP-diacylglycerol--glycerol-3-phosphate 3-phosphatidyltransferase, mitochondrial (PGS1, Q32NB8); Phosphatidylglycerophosphatase and protein-tyrosine phosphatase 1 (PTPMT1, Q8WUK0); Cardiolipin synthase (CRLS1, Q9UJA2); Glycerol-3-phosphate acyltransferase

## Genes in the diagram
GPAM

## Metabolites
Anteisopentadecanoyl-CoA; CDP-DG(a-15:0/i-15:0); Coenzyme A; Cytidine monophosphate; Cytidine triphosphate; Dihydroxyacetone phosphate; Glycerol 3-phosphate; Hydrogen Ion; Isopentadecanoyl-CoA; NAD; NADH; PG(16:0/16:0); Phosphate; Pyrophosphate; Water

## References
PMID 16678169, PMID 21173190, PMID 22409430, PMID 16460752